One subsystem of SRR22360833_bin.5 (ParkinsonLab/Chicken_microbiome), a genome-scale metabolic model of an organism or community that the file does not name: 4 reactions and 5 genes.
The model file names no subsystems; reactions are grouped by the subsystem or pathway that their identifiers have in BiGG, VMH, KEGG or MetaCyc, so a group may be only a fragment of its pathway.

reaction | equation | compartment | EC | gene rule | PMID
Phosphoenolpyruvate:UDP-N-acetyl-D-glucosamine 1-carboxyvinyl-transferase | Phosphoenolpyruvate + UDP-N-acetylglucosamine => Phosphate + UDP-N-acetylglucosamine enolpyruvate | cytosol | 2.5.1.7 | k141_150420_5804_4557 | -
D-AlanineD-Alanine ligase (ADP-forming) | ATP + 2 D-Alanine => Phosphate + ADP + H+ + Ala-Ala | cytosol | 6.3.2.4 | k141_133143_836_1873 | -
UDP-N-acetylmuramoyl-L-alanyl-D-glutamate:(L)-meso-2,6-diaminoheptanedioate gamma-ligase (ADP-forming) | ATP + UDP-N-acetylmuramoyl-L-alanyl-D-glutamate + meso-2,6-Diaminopimelate => Phosphate + ADP + H+ + UDP-N-acetylmuramoyl-L-alanyl-D-gamma-glutamyl-meso-2-6-diaminopimelate | cytosol | 6.3.2.13 | k141_133143_2140_3516 or k141_137367_750_1868 | -
UDP-N-acetylmuramate:L-alanine ligase (ADP-forming) | ATP + L-Alanine + UDP-MurNAc => Phosphate + ADP + H+ + UDP-N-acetylmuramoyl-L-alanine | cytosol | 6.3.2.8 | k141_130295_1175_30 | -

Subsystem: UDP-N-acetylmuramoyl-pentapeptide biosynthesis III (meso-diaminopimelate containing)